Citrate cycle (TCA cycle) in Clostridiales bacterium UBA1701 / Clostridia bacterium CIM:MAG 26 (metagenomic species pangenome msp_0689)
Subsystem of Gut microbiome atlas model msp_0689, a genome-scale metabolic model of Clostridiales bacterium UBA1701 / Clostridia bacterium CIM:MAG 26 (metagenomic species pangenome msp_0689). It holds 6 reactions.
The model file names no subsystems; reactions are grouped by the subsystem or pathway that their identifiers have in BiGG, VMH, KEGG or MetaCyc, so a group may be only a fragment of its pathway.

1. Citrate oxaloacetate-lyase ((pro-3S)-CH2COO- -> acetyl-CoA) (rxn00256), EC 2.3.3.1, 2.3.3.3, 4.1.3.7
   H2O + Acetyl-CoA + Oxaloacetate → CoA + H+ + Citrate  (cytosol)

2. citrate hydro-lyase (rxn00974), EC 4.2.1.3, 4.2.1.4
   Citrate ⇌ H2O + cis-Aconitate  (cytosol)

3. isocitrate hydro-lyase (rxn01388), EC 4.2.1.3
   Isocitrate ⇌ H2O + cis-Aconitate  (cytosol)

4. Isocitrate:NAD+ oxidoreductase (decarboxylating) (rxn00505), EC 1.1.1.41, 1.1.1.286
   NAD + Isocitrate → NADH + CO2 + 2-Oxoglutarate  (cytosol)

5. 2-oxoglutarate:ferredoxin oxidoreductase (decarboxylating) (rxn14048), EC 1.2.7.3
   CoA + 2-Oxoglutarate + 2 Oxidizedferredoxin → CO2 + 2 H+ + Succinyl-CoA + 2 Reducedferredoxin  (cytosol)

6. (S)-Malate hydro-lyase (rxn00799), EC 4.2.1.2
   L-Malate ⇌ H2O + Fumarate  (cytosol)